Cardiolipin Biosynthesis CL(18:0/18:0/18:1(9Z)/18:1(9Z)) (SMP0084388, PW085406)

Organism: Caenorhabditis elegans
Category: Metabolic

Description
Cardiolipin (CL) is an important component of the inner mitochondrial membrane where it constitutes about 20% of the total lipid composition. It is essential for the optimal function of numerous enzymes that are involved in mitochondrial energy metabolism (Wikipedia). Cardiolipin biosynthesis occurs mainly in the mitochondria, but there also exists an alternative synthesis route for CDP-diacylglycerol that takes place in the endoplasmic reticulum. This second route may supplement this pathway. All membrane-localized enzymes are coloured dark green in the image. First, dihydroxyacetone phosphate (or glycerone phosphate) from glycolysis is used by the cytosolic enzyme glycerol-3-phosphate dehydrogenase [NAD(+)] to synthesize sn-glycerol 3-phosphate. Second, the mitochondrial outer membrane enzyme glycerol-3-phosphate acyltransferase esterifies an acyl-group to the sn-1 position of sn-glycerol 3-phosphate to form 1-acyl-sn-glycerol 3-phosphate (lysophosphatidic acid or LPA). Third, the enzyme 1-acyl-sn-glycerol-3-phosphate acyltransferase converts LPA into phosphatidic acid (PA or 1,2-diacyl-sn-glycerol 3-phosphate) by esterifying an acyl-group to the sn-2 position of the glycerol backbone. PA is then transferred to the inner mitochondrial membrane to continue cardiolipin synthesis. Fourth, magnesium-dependent phosphatidate cytidylyltransferase catalyzes the conversion of PA into CDP-diacylglycerol. Fifth, CDP-diacylglycerol--glycerol-3-phosphate 3-phosphatidyltransferase synthesizes phosphatidylglycerophosphate (PGP). Sixth, phosphatidylglycerophosphatase and protein-tyrosine phosphatase dephosphorylates PGP to form phosphatidylglycerol (PG). Last, cardiolipin synthase catalyzes the synthesis of cardiolipin by transferring a phosphatidyl group from a second CDP-diacylglycerol to PG.

Reactions
1. NADH + Dihydroxyacetone phosphate + Hydrogen Ion => NAD + Glycerol 3-phosphate; catalysed by Glycerol-3-phosphate dehydrogenase [NAD(+)], cytoplasmic (gpdh-2)
2. Stearoyl-CoA + Glycerol 3-phosphate => Coenzyme A + LPA(18:0/0:0); catalysed by Probable glycerol-3-phosphate acyltransferase, mitochondrial (acl-6)
3. Stearoyl-CoA + LPA(18:0/0:0) => Coenzyme A + PA(18:0/18:0); catalysed by Putative 1-acyl-sn-glycerol-3-phosphate acyltransferase acl-1 (acl-1)
4. Transport: PA(18:0/18:0) [Mitochondrial Outer Membrane] => PA(18:0/18:0) [Mitochondrial Inner Membrane]
5. Cytidine triphosphate + PA(18:0/18:0) => Pyrophosphate + CDP-DG(18:0/18:0); catalysed by Phosphatidate cytidylyltransferase (cdgs-1); EC 2.7.7.41
6. CDP-DG(18:0/18:0) + Glycerol 3-phosphate => Cytidine monophosphate + PGP(18:0/18:0); catalysed by CDP-diacylglycerol--glycerol-3-phosphate 3-phosphatidyltransferase (pgs-1); EC 2.7.8.5
7. Water + PGP(18:0/18:0) => PG(18:0/18:0) + Phosphate; catalysed by Uncharacterized protein (F13D11.3)
8. PG(18:0/18:0) + CDP-DG(18:1(9Z)/18:1(9Z)) => Cytidine monophosphate + CL(18:0/18:0/18:1(9Z)/18:1(9Z)); catalysed by Probable cardiolipin synthase (CMP-forming) (crls-1)

Linked pathways
Glycolysis via Dihydroxyacetone phosphate

Proteins
Probable glycerol-3-phosphate dehydrogenase 2 (gpdh-2, P34517); Probable cardiolipin synthase (CMP-forming) (crls-1, O01916); Uncharacterized protein (F13D11.3, Q19388); CDP-diacylglycerol--glycerol-3-phosphate 3-phosphatidyltransferase (pgs-1, Q9BL79); Phosphatidate cytidylyltransferase (cdgs-1, P53439); Putative 1-acyl-sn-glycerol-3-phosphate acyltransferase acl-1 (acl-1, Q93841); Probable glycerol-3-phosphate acyltransferase, mitochondrial (acl-6, Q22949)

Metabolites
CDP-DG(18:0/18:0); CDP-DG(18:1(9Z)/18:1(9Z)); CL(18:0/18:0/18:1(9Z)/18:1(9Z)); Coenzyme A; Cytidine monophosphate; Cytidine triphosphate; Dihydroxyacetone phosphate; Glycerol 3-phosphate; Hydrogen Ion; LPA(18:0/0:0); NAD; NADH; PA(18:0/18:0); PG(18:0/18:0); PGP(18:0/18:0); Phosphate; Pyrophosphate; Stearoyl-CoA; Water